# Cardiolipin Biosynthesis CL(15:0/20:0/i-21:0/25:0) (SMP0300217, PW305860)

Organism: Mus musculus
Category: Metabolite Pathway / Metabolic
Propagated by homology from PW223887

## Reactions among these elements
1. Dihydroxyacetone phosphate + NADH => Glycerol 3-phosphate + NAD; catalysed by Glycerol-3-phosphate dehydrogenase [NAD(+)], cytoplasmic (Gpd1)
2. CDP-DG(15:0/15:0) + Glycerol 3-phosphate => PGP(15:0/15:0) + Cytidine monophosphate; catalysed by CDP-diacylglycerol--glycerol-3-phosphate 3-phosphatidyltransferase, mitochondrial

## Proteins
Glycerol-3-phosphate dehydrogenase [NAD(+)], cytoplasmic (Gpd1, P13707); Glycerol-3-phosphate dehydrogenase [NAD(+)], cytoplasmic (Gpd1, Q5DTS5); 1-Acyl-sn-glycerol-3-phosphate acyltransferase epsilon (Agpat5, Q9D1E8); 1-acyl-sn-glycerol-3-phosphate acyltransferase epsilon (Agpat5, Q8CGN6); Phosphatidate cytidylyltransferase 2 (Cds2, Q99L43); Phosphatidate cytidylyltransferase 2 (Cds2, Q6NSU1); CDP-diacylglycerol--glycerol-3-phosphate 3-phosphatidyltransferase, mitochondrial (Pgs1, Q8BHF7); CDP-diacylglycerol--glycerol-3-phosphate 3-phosphatidyltransferase, mitochondrial (Pgs1, Q8R4R7); Phosphatidylglycerophosphatase and protein-tyrosine phosphatase 1 (Ptpmt1, Q66GT5); Phosphatidylglycerophosphatase and protein-tyrosine phosphatase 1 (Ptpmt1, Q9D622); Glycerol-3-phosphate acyltransferase; Cardiolipin synthase

## Genes in the diagram
Gpam, Crls1

## Metabolites
CDP-DG(15:0/15:0); Coenzyme A; Cytidine monophosphate; Cytidine triphosphate; Dihydroxyacetone phosphate; Glycerol 3-phosphate; Hydrogen Ion; LysoPA(15:0/0:0); NAD; NADH; Oleoyl-CoA; PA(15:0/15:0); PG(16:0/16:0); PGP(15:0/15:0); Phosphate; Pyrophosphate; Tetradecanoyl-CoA ; Water

## Summary
Cardiolipin (CL) is an important component of the inner mitochondrial membrane where it constitutes about 20% of the total lipid composition. It is essential for the optimal function of numerous enzymes that are involved in mitochondrial energy metabolism (Wikipedia). Cardiolipin biosynthesis occurs mainly in the mitochondria, but there also exists an alternative synthesis route for CDP-diacylglycerol that takes place in the endoplasmic reticulum. This second route may supplement this pathway. All membrane-localized enzymes are coloured dark green in the image. First, dihydroxyacetone phosphate (or glycerone phosphate) from glycolysis is used by the cytosolic enzyme glycerol-3-phosphate dehydrogenase [NAD(+)] to synthesize sn-glycerol 3-phosphate. Second, the mitochondrial outer membrane enzyme glycerol-3-phosphate acyltransferase esterifies an acyl-group to the sn-1 position of sn-glycerol 3-phosphate to form 1-acyl-sn-glycerol 3-phosphate (lysophosphatidic acid or LPA). Third, the enzyme 1-acyl-sn-glycerol-3-phosphate acyltransferase converts LPA into phosphatidic acid (PA or 1,2-diacyl-sn-glycerol 3-phosphate) by esterifying an acyl-group to the sn-2 position of the glycerol backbone. PA is then transferred to the inner mitochondrial membrane to continue cardiolipin synthesis. Fourth, magnesium-dependent phosphatidate cytidylyltransferase catalyzes the conversion of PA into CDP-diacylglycerol. Fifth, CDP-diacylglycerol--glycerol-3-phosphate 3-phosphatidyltransferase synthesizes phosphatidylglycerophosphate (PGP). Sixth, phosphatidylglycerophosphatase and protein-tyrosine phosphatase dephosphorylates PGP to form phosphatidylglycerol (PG). Last, cardiolipin synthase catalyzes the synthesis of cardiolipin by transferring a phosphatidyl group from a second CDP-diacylglycerol to PG. It requires a divalent metal cation cofactor.

## References
PMID 3027100, PMID 3755721, PMID 3015943, PMID 1721057, PMID 16682971, PMID 16141072